tarmodel_spmobe4 (hongzhonglu/AlphaGEM): Fructose and mannose metabolism
Organism: an organism or community that the file does not name
11 reactions and 23 genes.

1. D-sorbitol dehydrogenase (D-fructose producing), EC 1.1.1.14
   D-glucitol + NAD → D-fructose + H+ + NADH  (cytosol)
   Genes: Q9P6I8 or O74540 or O94564 or O42909 or O74822 or Q9P7F4 or P36624 or Q9C0Y6 or Q10488 or P78870 or P00332 or O74489
   KEGG R00875; MetaNetX MNXR104283

2. L-sorbitol dehydrogenase (L-sorbose-producing), EC 1.1.1.14
   L-glucitol + NAD → H+ + L-sorbose + NADH  (cytosol)
   Genes: Q9P6I8 or O74540 or O94564 or O42909 or O74822 or Q9P7F4 or P36624 or Q9C0Y6 or Q10488 or P78870 or P00332 or O74489
   MetaNetX MNXR104284

3. mannose-1-phosphate guanylyltransferase, EC 2.7.7.13
   D-mannose 1-phosphate + GTP + H+ → diphosphate + GDP-alpha-D-mannose  (cytosol)
   Genes: O74484 or O60064
   KEGG R00885; MetaNetX MNXR101375

4. phosphomannomutase, EC 5.4.2.8
   D-mannose 1-phosphate ⇌ D-mannose 6-phosphate  (cytosol)
   Genes: Q9UTA6 or O94314 or Q9UTJ2
   KEGG R01818; MetaNetX MNXR101729

5. mannose-6-phosphate isomerase, EC 5.3.1.8
   D-mannose 6-phosphate ⇌ D-fructose 6-phosphate  (cytosol)
   Genes: O43014
   KEGG R00772; MetaNetX MNXR106679
   Note: alternative MetaNetX ID MNXR124423 (PR #220)

6. 6-phosphofructo-2-kinase, EC 2.7.1.105
   ATP + D-fructose 6-phosphate → ADP + beta-D-fructose 2,6-bisphosphate + H+  (cytosol)
   Genes: Q9UTE1 or Q8TFH0
   MetaNetX MNXR124534

7. fructose-2,6-bisphosphate 2-phosphatase, EC 3.1.3.46
   beta-D-fructose 2,6-bisphosphate + H2O → D-fructose 6-phosphate + phosphate  (cytosol)
   Genes: Q9UTK9 or Q9URZ7
   KEGG R00763; MetaNetX MNXR106671

8. fructose-1-phosphate kinase
   ATP + D-fructose 1-phosphate → ADP + D-fructose 1,6-bisphosphate + H+  (cytosol)

9. 2-O-(6-phospho-alpha-D-mannosyl)-D-glycerate 6-phosphomannohydrolase, EC 3.2.1.24
   H2O + 2-O-(6-phospho-alpha-D-mannosyl)-D-glycerate → D-mannose 6-phosphate + D-Glycerate  (vacuole)
   Genes: Q9UT61
   KEGG R09645; MetaNetX MNXR101397
   Note: added after new annotation (PR #142) | KEGG ID curated (PR #220)

10. Alpha-mannosidase (EC 3.2.1.24) (Alpha-D-mannoside mannohydrolase)
   H2O + alpha-D-mannoside → alpha-D-mannopyranose + non glycosylated sugar acceptor  (vacuole)
   Genes: Q9UT61
   Note: added after new annotation (PR #142)

11. ATP:D-fructose-6-phosphate 2-phosphotransferase, EC 2.7.1.105, 3.1.3.46
   ATP + beta-D-Fructose 6-phosphate → ADP + beta-D-fructose 2,6-bisphosphate + H+  (cytosol)
   Genes: Q9UTK9
   KEGG R02732; MetaNetX MNXR102508
   Note: added after new annotation (PR #142)